Putative Transporters in an organism or community that the file does not name
Subsystem of nonGapfilledEcoliModel (Tjmoutinho/CANYUNs), a genome-scale metabolic model of an organism or community that the file does not name. It holds 7 reactions and 6 genes.
The model file names no subsystems; reactions are grouped by the subsystem or pathway that their identifiers have in BiGG, VMH, KEGG or MetaCyc, so a group may be only a fragment of its pathway.

- Cyanate [extracellular space] + H+ [extracellular space] → Cyanate [cytosol] + H+ [cytosol]. Cyanate transport via proton symport, encoded by fig_511145_12_peg_349_b0341_VBIEscCol129921_0349_.
- D-Galactarate [extracellular space] + H+ [extracellular space] ⇌ D-Galactarate [cytosol] + H+ [cytosol]. D-galactarte transport via proton symport, reversible, encoded by fig_511145_12_peg_3220_b3127_VBIEscCol129921_3220_.
- D-Glucarate [extracellular space] + H+ [extracellular space] ⇌ D-Glucarate [cytosol] + H+ [cytosol]. D-glucarate transport via proton symport, reversible, encoded by fig_511145_12_peg_2889_b2789_VBIEscCol129921_2889_ or fig_511145_12_peg_3220_b3127_VBIEscCol129921_3220_.
- 4-Aminobutanoate [cytosol] + L-Glutamate [extracellular space] ⇌ 4-Aminobutanoate [extracellular space] + L-Glutamate [cytosol]. 4-aminobutyrate/glutamate antiport, encoded by fig_511145_12_peg_1559_b1492_VBIEscCol129921_1559_.
- 3-hydroxycinnamic acid [extracellular space] + H+ [extracellular space] ⇌ 3-hydroxycinnamic acid [cytosol] + H+ [cytosol]. 3-hydroxycinnamic acid transport via proton symport, reversible, encoded by fig_511145_12_peg_363_b0353_VBIEscCol129921_0363_.
- 3-(3-hydroxy-phenyl)propionate [extracellular space] + H+ [extracellular space] ⇌ 3-(3-hydroxy-phenyl)propionate [cytosol] + H+ [cytosol]. 3-(3-hydroxyphenyl)propionate transport via proton symport, reversible, encoded by fig_511145_12_peg_363_b0353_VBIEscCol129921_0363_.
- H+ [extracellular space] + Phenylpropanoate [extracellular space] ⇌ H+ [cytosol] + Phenylpropanoate [cytosol]. 3-phenylpropionate transport via proton symport, reversible, encoded by fig_511145_12_peg_2637_b2536_VBIEscCol129921_2637_.

Genes: fig_511145_12_peg_349_b0341_VBIEscCol129921_0349_, fig_511145_12_peg_3220_b3127_VBIEscCol129921_3220_, fig_511145_12_peg_2889_b2789_VBIEscCol129921_2889_, fig_511145_12_peg_1559_b1492_VBIEscCol129921_1559_, fig_511145_12_peg_363_b0353_VBIEscCol129921_0363_, fig_511145_12_peg_2637_b2536_VBIEscCol129921_2637_